# Cardiolipin Biosynthesis CL(a-13:0/i-12:0/a-21:0/18:2(9Z,11Z))[rac] (SMP0430490)

Organism: Mus musculus
Category: Metabolite Pathway / Metabolic

## Summary
Cardiolipin (CL) is an important component of the inner mitochondrial membrane where it constitutes about 20% of the total lipid composition. It is essential for the optimal function of numerous enzymes that are involved in mitochondrial energy metabolism (Wikipedia). Cardiolipin biosynthesis occurs mainly in the mitochondria, but there also exists an alternative synthesis route for CDP-diacylglycerol that takes place in the endoplasmic reticulum. This second route may supplement this pathway. All membrane-localized enzymes are coloured dark green in the image. First, dihydroxyacetone phosphate (or glycerone phosphate) from glycolysis is used by the cytosolic enzyme glycerol-3-phosphate dehydrogenase [NAD(+)] to synthesize sn-glycerol 3-phosphate. Second, the mitochondrial outer membrane enzyme glycerol-3-phosphate acyltransferase esterifies an acyl-group to the sn-1 position of sn-glycerol 3-phosphate to form 1-acyl-sn-glycerol 3-phosphate (lysophosphatidic acid or LPA). Third, the enzyme 1-acyl-sn-glycerol-3-phosphate acyltransferase converts LPA into phosphatidic acid (PA or 1,2-diacyl-sn-glycerol 3-phosphate) by esterifying an acyl-group to the sn-2 position of the glycerol backbone. PA is then transferred to the inner mitochondrial membrane to continue cardiolipin synthesis. Fourth, magnesium-dependent phosphatidate cytidylyltransferase catalyzes the conversion of PA into CDP-diacylglycerol. Fifth, CDP-diacylglycerol--glycerol-3-phosphate 3-phosphatidyltransferase synthesizes phosphatidylglycerophosphate (PGP). Sixth, phosphatidylglycerophosphatase and protein-tyrosine phosphatase dephosphorylates PGP to form phosphatidylglycerol (PG). Last, cardiolipin synthase catalyzes the synthesis of cardiolipin by transferring a phosphatidyl group from a second CDP-diacylglycerol to PG. It requires a divalent metal cation cofactor.

## References
PMID 3027100, PMID 3755721, PMID 3015943, PMID 1721057, PMID 16682971, PMID 16141072